Nucleotide interconversion in Staphylococcus aureus subsp aureus CBD 635
Subsystem of AGORA2 Staphylococcus aureus subsp aureus CBD 635, a genome-scale metabolic model of Staphylococcus aureus subsp aureus CBD 635, version 2.01. It holds 67 reactions and 30 genes.

- 2,3-cyclic UMP(1-) + H2O → 3-UMP(2-) + H+ in the cytosol. 2,3-Cyclic UMP 3-nucleotidohydrolase (EC 3.1.4.16), encoded by L230_RS17995 or L230_RS21970.
- 2,3-Cyclic CMP + H2O → 3-cmp + H+ in the cytosol. 2,3-Cyclic CMP 3-nucleotidohydrolase (EC 3.1.4.16), encoded by L230_RS17995 or L230_RS21970.
- 2,3-Cyclic AMP + H2O → 3-AMP(2-) + H+ in the cytosol. 2,3-Cyclic AMP 3-nucleotidohydrolase (EC 3.1.4.16), encoded by L230_RS17995 or L230_RS21970.
- 2,3-Cyclic GMP + H2O → 3-GMP + H+ in the cytosol. 2,3-Cyclic GMP 3-nucleotidohydrolase (EC 3.1.4.16), encoded by L230_RS17995 or L230_RS21970.
- AMP + ATP ⇌ 2 ADP in the cytosol. Adenylate Kinase (EC 2.7.4.3), encoded by 1331008.3.251_17.peg.
- AMP + triphosphate(5-) ⇌ ADP + Diphosphate in the cytosol. adenylate kinase (Inorganic triphosphate) (EC 2.7.4.3), encoded by L230_RS16160.
- AMP + GTP ⇌ ADP + GDP in the cytosol. Adentylate Kinase (GTP) (EC 2.7.4.10, 2.7.4.4), encoded by 1331008.3.251_17.peg.
- ATP → 3,5-cyclic AMP(1-) + Diphosphate in the cytosol. Adenylate Cyclase (EC 4.6.1.1), encoded by L230_RS18095 or L230_RS18095.
- ADPribose + H2O → AMP + 2 H+ + alpha-D-Ribose 5-phosphate in the cytosol. ADPribose Diphosphatase (EC 3.6.1.13), encoded by L230_RS21600.
- H2O + adenosine 3,5-bismonophosphate(4-) → AMP + phosphate in the cytosol. 3, 5-Bisphosphate Nucleotidase (EC 3.1.3.7, 3.1.3.97), no gene assigned.
- ATP + Cytidine → ADP + CMP + H+ in the cytosol. ATPcytidine 5-Phosphotransferase (EC 2.7.1.213, 2.7.1.48), encoded by L230_RS21050.
- Cytidine + GTP → CMP + GDP + H+ in the cytosol. cytidine kinase (GTP) (EC 2.7.1.213, 2.7.1.48), encoded by L230_RS21050.
- ATP + CMP ⇌ ADP + CDP in the cytosol. Cytidylate Kinase (CMP) (EC 2.7.4.14, 2.7.4.25), encoded by L230_RS23830.
- AMP + CTP ⇌ ADP + CDP in the cytosol. adenylate kinase (CTP), encoded by 1331008.3.251_17.peg.
- ATP + CDP ⇌ ADP + CTP in the cytosol. Nucleoside-Diphosphate Kinase (ATP:CDP) (EC 2.7.4.6), encoded by L230_RS23790.
- CTP + Reduced thioredoxin → dCTP + H2O + Oxidized thioredoxin in the cytosol. ribonucleoside-triphosphate reductase (CTP) (EC 1.17.4.2), encoded by L230_RS18860.
- AMP + dCTP ⇌ ADP + dCDP in the cytosol. adenylate kinase (dCTP), encoded by 1331008.3.251_17.peg.
- ATP + dCMP ⇌ ADP + dCDP in the cytosol. Cytidylate Kinase (dCMP) (EC 2.7.4.13, 2.7.4.14, 2.7.4.25), encoded by L230_RS23830.
- ATP + dCDP ⇌ ADP + dCTP in the cytosol. Nucleoside-Diphosphate Kinase (ATP:dCDP) (EC 2.7.4.6), encoded by L230_RS23790.
- CDP + Reduced thioredoxin → dCDP + H2O + Oxidized thioredoxin in the cytosol. Ribonucleoside-Diphosphate Reductase (CDP) (EC 1.17.4.1), encoded by L230_RS24560 and L230_RS24555 and L230_RS24550.
- ATP + Deoxyuridine → ADP + dUMP + H+ in the cytosol. Deoxyuridine Kinase (ATP:Deoxyuridine) (EC 2.7.1.145, 2.7.1.21), encoded by L230_RS26185.
- dUMP + 5,10-Methylenetetrahydrofolate → 7,8-Dihydrofolate + dTMP in the cytosol. Thymidylate Synthase (EC 2.1.1.45), encoded by 1331008.3.1754_20.peg.
- ATP + dTMP → ADP + dTDP in the cytosol. DTMP Kinase (EC 2.7.4.12, 2.7.4.13, 2.7.4.9), encoded by L230_RS21725.
- AMP + dTTP ⇌ ADP + dTDP in the cytosol. adenylate kinase (dTTP), encoded by 1331008.3.251_17.peg.
- ATP + dTDP ⇌ ADP + dTTP in the cytosol. Nucleoside-Diphosphate Kinase (ATP:dTDP) (EC 2.7.4.6), encoded by L230_RS23790.
- Deoxyuridine + phosphate ⇌ 2-Deoxy-D-ribose 1-phosphate + uracil in the cytosol. Deoxyuridine Phosphorylase (EC 2.4.2.1, 2.4.2.2, 2.4.2.3, 2.4.2.4), encoded by (L230_RS24265 or L230_RS27440) or L230_RS26270.
- H2O + Inosine → Hypoxanthine + D-ribose in the cytosol. Inosine hydrolase (EC 3.2.2.8), encoded by L230_RS22445.
- ATP + GDP ⇌ ADP + GTP in the cytosol. Nucleoside-Diphosphate Kinase (ATP:GDP) (EC 2.7.4.6), encoded by L230_RS23790.
- ATP + UDP ⇌ ADP + UTP in the cytosol. Nucleoside-Diphosphate Kinase (ATP:UDP) (EC 2.7.4.6), encoded by 1331008.3.1794_16.peg.
- ATP + Ammonium + UTP → ADP + CTP + 2 H+ + phosphate in the cytosol. CTP Synthase (NH3) (EC 6.3.4.2), encoded by L230_RS26225.
- Cytidine + UTP → CMP + H+ + UDP in the cytosol. UTPcytidine 5-phosphotransferase (EC 2.7.1.48), encoded by L230_RS21050.
- Reduced thioredoxin + UTP → dUTP + H2O + Oxidized thioredoxin in the cytosol. ribonucleoside-triphosphate reductase (UTP) (EC 1.17.4.2), encoded by L230_RS18860.
- AMP + dUTP ⇌ ADP + dUDP in the cytosol. adenylate kinase (dUTP), encoded by 1331008.3.251_17.peg.
- ATP + dUDP ⇌ ADP + dUTP in the cytosol. Nucleoside-Diphosphate Kinase (ATP:dUDP) (EC 2.7.4.6), encoded by L230_RS23790.
- AMP + UTP ⇌ ADP + UDP in the cytosol. Uridine triphosphate:AMP phosphotransferase (EC 2.7.4.10), encoded by 1331008.3.251_17.peg.
- AMP + H2O → Adenosine + phosphate in the cytosol. 5-Nucleotidase (AMP) (EC 3.1.3.5), encoded by L230_RS19465.
- Adenosine + phosphate ⇌ Adenine + alpha-D-Ribose 1-phosphate in the cytosol. Purine-Nucleoside Phosphorylase (Adenosine) (EC 2.4.2.1), encoded by L230_RS27440 or L230_RS24265.
- phosphate + xanthosine ⇌ alpha-D-Ribose 1-phosphate + Xanthine in the cytosol. Purine-Nucleoside Phosphorylase (Xanthosine) (EC 2.4.2.-, 2.4.2.1), encoded by L230_RS24265 or L230_RS27440.
- ADP + Reduced thioredoxin → dADP + H2O + Oxidized thioredoxin in the cytosol. Ribonucleoside-Diphosphate Reductase (ADP) (EC 1.17.4.1), encoded by L230_RS24555 and L230_RS24560 and L230_RS24550.
- AMP + dATP ⇌ ADP + dADP in the cytosol. adenylate kinase (dATP), encoded by 1331008.3.251_17.peg.
- dATP + GMP ⇌ dADP + GDP in the cytosol. guanylate kinase (GMPdATP) (EC 2.7.4.8), encoded by L230_RS20195.
- ATP + dADP ⇌ ADP + dATP in the cytosol. Nucleoside-Diphosphate Kinase (ATP:dADP) (EC 2.7.4.6), encoded by L230_RS23790.
- ATP + dAMP(2-) ⇌ ADP + dADP in the cytosol. ATP:AMP Phosphotransferase Ec:2.7.4.11, encoded by L230_RS16160.
- GDP + Reduced thioredoxin → dGDP + H2O + Oxidized thioredoxin in the cytosol. Ribonucleoside-Diphosphate Reductase (GDP) (EC 1.17.4.1), encoded by L230_RS24550 and L230_RS24560 and L230_RS24555.
- AMP + dGTP ⇌ ADP + dGDP in the cytosol. adenylate kinase (dGTP), encoded by 1331008.3.251_17.peg.
- ATP + dGMP ⇌ ADP + dGDP in the cytosol. Deoxyguanylate Kinase (dGMP:ATP) (EC 2.7.4.12, 2.7.4.13, 2.7.4.8), encoded by L230_RS20195.
- ATP + dGDP ⇌ ADP + dGTP in the cytosol. Nucleoside-Diphosphate Kinase (ATP:dGDP) (EC 2.7.4.6), encoded by L230_RS23790.
- Reduced thioredoxin + UDP → dUDP + H2O + Oxidized thioredoxin in the cytosol. Ribonucleoside-Diphosphate Reductase (UDP) (EC 1.17.4.1), encoded by L230_RS24550 and L230_RS24560 and L230_RS24555.
- ATP + Reduced thioredoxin → dATP + H2O + Oxidized thioredoxin in the cytosol. ribonucleoside-triphosphate reductase (ATP) (EC 1.17.4.2), encoded by L230_RS18860.
- GTP + Reduced thioredoxin → dGTP + H2O + Oxidized thioredoxin in the cytosol. ribonucleoside-triphosphate reductase (GTP) (EC 1.17.4.2), encoded by L230_RS18860.
- ATP + Thymidine → ADP + dTMP + H+ in the cytosol. Thymidine Kinase (ATP:Thymidine) (EC 2.7.1.145, 2.7.1.21), encoded by L230_RS26185.
- ATP + UMP → ADP + UDP in the cytosol. uridylate kinase (UMP) (EC 2.7.4.22), no gene assigned.
- L-aspartate + GTP + IMP → N6-(1,2-Dicarboxyethyl)-AMP + GDP + 2 H+ + phosphate in the cytosol. Adenylosuccinate Synthase (EC 6.3.4.4), encoded by 1331008.3.913.peg.
- Cytidine + ITP(3-) → CMP + H+ + IDP(3-) in the cytosol. ITPcytidine 5-phosphotransferase (EC 2.7.4.14), encoded by L230_RS23830.
- ATP + IDP(3-) ⇌ ADP + ITP(3-) in the cytosol. Nucleoside-Diphosphate Kinase (ATP:IDP) (EC 2.7.4.6), encoded by L230_RS23790.
- ATP + 2-deoxyadenosine → ADP + dAMP(2-) + H+ in the cytosol. Deoxyadenosine Kinase (EC 2.7.1.145, 2.7.1.74, 2.7.1.76), encoded by (L230_RS25420 or L230_RS25415) and (L230_RS25415 or L230_RS25420).
- dAMP(2-) + H2O → 2-deoxyadenosine + phosphate in the cytosol. 5-Nucleotidase (dAMP) (EC 3.1.3.5, 3.1.3.89), encoded by L230_RS19465.
- ATP + GMP ⇌ ADP + GDP in the cytosol. Guanylate Kinase (GMP:ATP) (EC 2.7.4.8), encoded by L230_RS20195.
- GMP + 2 H+ + NADPH → IMP + NADP+ + Ammonium in the cytosol. GMP Reductase (EC 1.7.1.7), encoded by 1331008.3.935.peg.
- H2O + IMP + NAD+ → H+ + NADH + Xanthosine 5-phosphate in the cytosol. IMP Dehydrogenase (EC 1.1.1.205), encoded by 1331008.3.1661_21.peg.
- ATP + L-glutamine + H2O + Xanthosine 5-phosphate → AMP + L-glutamate + GMP + 2 H+ + Diphosphate in the cytosol. GMP Synthase (EC 6.3.5.2), encoded by 1331008.3.1660_17.peg.
- GMP + H2O → Guanosine + phosphate in the cytosol. 5-Nucleotidase (GMP) (EC 3.1.3.5), encoded by L230_RS19465.
- Guanosine + H2O → Guanine + D-ribose in the cytosol. Guanosine ribohydrolase (EC 3.2.2.1), encoded by L230_RS22445.
- H2O + Xanthosine 5-phosphate → phosphate + xanthosine in the cytosol. 5-Nucleotidase (XMP) (EC 3.1.3.5), encoded by L230_RS19465.
- H2O + xanthosine → D-ribose + Xanthine in the cytosol. Xanthosine hydrolase (EC 3.2.2.8), encoded by L230_RS22445.
- dGMP + H2O → Deoxyguanosine + phosphate in the cytosol. 5-Nucleotidase (dGMP) (EC 3.1.3.5, 3.1.3.89), encoded by L230_RS19465.
- ATP + Deoxyguanosine → ADP + dGMP + H+ in the cytosol. ATP:Deoxyguanosine 5-Phosphotransferase (EC 2.7.1.113), encoded by (L230_RS25420 or L230_RS25415) and (L230_RS25420 or L230_RS25415).

Genes: L230_RS17995, L230_RS21970, 1331008.3.251_17.peg, L230_RS16160, L230_RS18095, L230_RS21600, 1331008.3.913.peg, L230_RS26225, L230_RS21050, L230_RS23830, L230_RS25420, L230_RS25415, L230_RS20195, L230_RS21725, L230_RS26185, L230_RS24265, L230_RS27440, L230_RS26270, 1331008.3.935.peg, 1331008.3.1660_17.peg, L230_RS22445, 1331008.3.1661_21.peg, L230_RS23790, 1331008.3.1794_16.peg, L230_RS19465, L230_RS24555, L230_RS24560, L230_RS24550, L230_RS18860, 1331008.3.1754_20.peg